allOutput (diCenzo-GC/Rhizobium_review_article): Aminoacyl-tRNA biosynthesis
Organism: an organism or community that the file does not name
21 reactions and 23 genes.
The model file names no subsystems; reactions are grouped by the subsystem or pathway that their identifiers have in BiGG, VMH, KEGG or MetaCyc, so a group may be only a fragment of its pathway.

- ATP + L-Alanine + H+ + tRNA(Ala) → PPi + AMP + L-Alanyl-tRNA in the cytosol. L-Alanyl-tRNA(Ala) synthetase (EC 6.1.1.7), encoded by smc00475. PROTEIN_ASSOCIATION:AlaS;KEGG_RID:R03038;PROTEIN_CLASS:6.1.1.7;SUPPORT_LEVEL:Experimental;REFERENCES:This study
- ATP + L-Arginine + H+ + tRNA(Arg) → PPi + AMP + L-Arginyl-tRNA in the cytosol. L-Arginyl-tRNA(Arg) synthetase (EC 6.1.1.19), encoded by smc02073. PROTEIN_ASSOCIATION:ArgS;KEGG_RID:R03646;PROTEIN_CLASS:6.1.1.19;SUPPORT_LEVEL:Experimental;REFERENCES:Cowie et al 2006; This study
- ATP + L-Aspartate + H+ + tRNA(Asp) → PPi + AMP + L-Aspartyl-tRNA(Asp) in the cytosol. L-Aspartyl-tRNA(Asp) synthetase (EC 6.1.1.12, 6.1.1.23), encoded by smc01756. PROTEIN_ASSOCIATION:AspS;KEGG_RID:R05577;PROTEIN_CLASS:6.1.1.12;SUPPORT_LEVEL:Experimental;REFERENCES:Cowie et al 2006; This study
- ATP + L-Aspartate + H+ + tRNA(Asn) → PPi + AMP + Asp-tRNA(Asn) in the cytosol. L-Aspartyl-tRNA(Asn) synthetase (EC 6.1.1.23), encoded by smc01756. PROTEIN_ASSOCIATION:AspS;KEGG_RID:R03647;PROTEIN_CLASS:6.1.1.23;SUPPORT_LEVEL:Predicted;REFERENCES:;S. meliloti 1021 appears to lack an asparaginyl-tRNA synthetase, and so the synthesis of asparaginyl-tRNA may proceed via an aspartate---tRNAAsn ligase.  The enzyme that catalyzes this reaction in S. meliloti has not been examined, but as some AspS proteins can catalyze this reaction, this may be the case in S. meliloti.
- H2O + ATP + L-Asparagine + Asp-tRNA(Asn) → ADP + Phosphate + L-Glutamate + H+ + Asn-tRNA(Asn) in the cytosol. L-Aspartyl-tRNA(Asn) amidotransferase (EC 6.3.5.6), encoded by smc01350 and smc01352 and smc01353. PROTEIN_ASSOCIATION:(GatB and GatA and GatC);KEGG_RID:R04212;PROTEIN_CLASS:6.3.5.6;SUPPORT_LEVEL:Experimental but incomplete;REFERENCES:This study;The gatA gatB and gatC genes appeared essential in this TnSeq data.  However, whether this is due to its role in this reaction, rxn10534, or both is not known.\
- ATP + L-Glutamate + H+ + tRNA(Gln) → PPi + AMP + Glu-tRNA(Gln) in the cytosol. L-Glutamyl-tRNA(Gln) synthetase (EC 6.1.1.24), encoded by smc03172. PROTEIN_ASSOCIATION:GltX;KEGG_RID:R03651;PROTEIN_CLASS:6.1.1.24;SUPPORT_LEVEL:Experimental;REFERENCES:Gagnon et al 1996; This study
- H2O + ATP + L-Glutamine + Glu-tRNA(Gln) → ADP + Phosphate + L-Glutamate + H+ + Gln-tRNA(Gln) in the cytosol. L-Glutamyl-tRNA(Gln) amidotransferase (EC 6.3.5.7), encoded by smc01350 and smc01352 and smc01353. PROTEIN_ASSOCIATION:(GatB and GatA and GatC);KEGG_RID:R03905;PROTEIN_CLASS:6.3.5.7;SUPPORT_LEVEL:Experimental but incomplete;REFERENCES:This study;The gatA gatB and gatC genes appeared essential in this TnSeq data.  However, whether this is due to its role in this reaction, rxn10534, or both is not known.\
- ATP + H+ + L-Cysteine + tRNA(Cys) → PPi + AMP + L-Cysteinyl-tRNA(Cys) in the cytosol. L-Cysteinyl-tRNA(Cys) synthetase (EC 6.1.1.16), encoded by smc02551. PROTEIN_ASSOCIATION:CysS;KEGG_RID:R03650;PROTEIN_CLASS:6.1.1.16;SUPPORT_LEVEL:Experimental;REFERENCES:Cowie et al 2006; This study
- ATP + Glycine + H+ + tRNA(Gly) → PPi + AMP + Glycyl-tRNA(Gly) in the cytosol. L-Glycyl-tRNA(Gly) synthetase (EC 6.1.1.14), encoded by smc00851 and smc00855. PROTEIN_ASSOCIATION:(GlyS and GlyQ);KEGG_RID:R03654;PROTEIN_CLASS:6.1.1.14;SUPPORT_LEVEL:Experimental;REFERENCES:This study
- ATP + H+ + L-Isoleucine + tRNA(Ile) → PPi + AMP + L-Isoleucyl-tRNA(Ile) in the cytosol. L-Isoleucyl:tRNA(Ile) synthetase (EC 6.1.1.5), encoded by smc00908. PROTEIN_ASSOCIATION:IleS;KEGG_RID:R03656;PROTEIN_CLASS:6.1.1.5;SUPPORT_LEVEL:Experimental;REFERENCES:Cowie et al 2006; This study
- ATP + H+ + L-Leucine + tRNA(Leu) → PPi + AMP + L-Leucyl-tRNA in the cytosol. L-Leucyl-tRNA(Leu) synthetase (EC 6.1.1.4), encoded by smc02804. PROTEIN_ASSOCIATION:LeuS;KEGG_RID:R03657;PROTEIN_CLASS:6.1.1.4;SUPPORT_LEVEL:Experimental;REFERENCES:Cowie et al 2006; This study
- ATP + L-Lysine + H+ + tRNA(Lys) → PPi + AMP + L-Lysyl-tRNA in the cytosol. L-Lysyl-tRNA(Lys) synthetase (EC 6.1.1.6), encoded by smc03173. PROTEIN_ASSOCIATION:LysS;KEGG_RID:R03658;PROTEIN_CLASS:6.1.1.6;SUPPORT_LEVEL:Experimental;REFERENCES:Pelchat et al 1999; Cowie et al 2006; This study
- ATP + L-Methionine + H+ + tRNA(Met) → PPi + AMP + L-Methionyl-tRNA in the cytosol. L-Methionyl-tRNA(Met) synthetase (EC 6.1.1.10), encoded by smc01192. PROTEIN_ASSOCIATION:MetG;KEGG_RID:R03659;PROTEIN_CLASS:6.1.1.10;SUPPORT_LEVEL:Experimental;REFERENCES:This study
- ATP + L-Phenylalanine + H+ + tRNA(Phe) → PPi + AMP + L-Phenylalanyl-tRNA(Phe) in the cytosol. L-Phenylalanyl-tRNA(Phe) synthetase (EC 6.1.1.20), encoded by smc00365 and smc00366. PROTEIN_ASSOCIATION:(PheS and PheT);KEGG_RID:R03660;PROTEIN_CLASS:6.1.1.20;SUPPORT_LEVEL:Experimental;REFERENCES:Cowie et al 2006; This study
- ATP + H+ + L-Proline + tRNA(Pro) → PPi + AMP + L-Prolyl-tRNA(Pro) in the cytosol. L-Prolyl-tRNA(Pro) synthetase (EC 6.1.1.15), encoded by smc01934. PROTEIN_ASSOCIATION:ProS;KEGG_RID:R03661;PROTEIN_CLASS:6.1.1.15;SUPPORT_LEVEL:Experimental;REFERENCES:This study
- ATP + L-Serine + H+ + tRNA(Ser) → PPi + AMP + L-Seryl-tRNA(Ser) in the cytosol. L-Seryl-tRNA(Ser) synthetase (EC 6.1.1.11), encoded by smc02064. PROTEIN_ASSOCIATION:SerS;KEGG_RID:R03662;PROTEIN_CLASS:6.1.1.11;SUPPORT_LEVEL:Experimental;REFERENCES:This study
- ATP + H+ + L-Threonine + tRNA(Thr) → PPi + AMP + L-Threonyl-tRNA(Thr) in the cytosol. L-Threonyl-tRNA(Thr) synthetase (EC 6.1.1.3), encoded by smc01010. PROTEIN_ASSOCIATION:ThrS;KEGG_RID:R03663;PROTEIN_CLASS:6.1.1.3;SUPPORT_LEVEL:Experimental;REFERENCES:Cowie et al 2006; This study
- ATP + L-Tryptophan + H+ + tRNA(Trp) → PPi + AMP + L-Tryptophanyl-tRNA(Trp) in the cytosol. L-Tryptophanyl-tRNA(Trp) synthetase (EC 6.1.1.2), encoded by smc01121. PROTEIN_ASSOCIATION:TrpS;KEGG_RID:R03664;PROTEIN_CLASS:6.1.1.2;SUPPORT_LEVEL:Experimental;REFERENCES:This study
- ATP + H+ + L-Tyrosine + tRNA(Tyr) → PPi + AMP + L-Tyrosyl-tRNA(Tyr) in the cytosol. L-Tyrosyl-tRNA(Tyr) synthetase (EC 6.1.1.1), encoded by smc00526. PROTEIN_ASSOCIATION:TyrS;KEGG_RID:R02918;PROTEIN_CLASS:6.1.1.1;SUPPORT_LEVEL:Experimental;REFERENCES:This study
- ATP + H+ + L-Valine + tRNA(Val) → PPi + AMP + L-Valyl-tRNA(Val) in the cytosol. L-Valyl-tRNA(Val) synthetase (EC 6.1.1.9), encoded by smc02080. PROTEIN_ASSOCIATION:ValS;KEGG_RID:R03665;PROTEIN_CLASS:6.1.1.9;SUPPORT_LEVEL:Experimental;REFERENCES:This study
- ATP + H+ + L-Histidine + tRNA(His) → PPi + AMP + L-Histidyl-tRNA(His) in the cytosol. L-Histidyl-tRNA(His) synthetase (EC 6.1.1.21), encoded by smc00919. PROTEIN_ASSOCIATION:HisS;KEGG_RID:R03655;PROTEIN_CLASS:6.1.1.21;SUPPORT_LEVEL:Experimental;REFERENCES:This study

Genes: smc00475, smc02073, smc01756, smc01350, smc01352, smc01353, smc02551, smc03172, smc00851, smc00855, smc00908, smc02804, smc03173, smc01192, smc00365, smc00366, smc01934, smc02064, smc01010, smc01121, smc00526, smc02080, smc00919